# De Novo Triacylglycerol Biosynthesis TG(18:1(9Z)/20:4(5Z,8Z,11Z,14Z)/22:2(13Z,16Z)) (SMP0090578, PW091598)

Organism: Rattus norvegicus
Category: Metabolic

## Description
A triglyceride (TG, triacylglycerol, TAG, or triacylglyceride) is an ester derived from glycerol and three fatty acids. Triglycerides are the main constituents of body fat in humans and other animals, as well as vegetable fat. They are also present in the blood to enable the bidirectional transference of adipose fat and blood glucose from the liver, and are a major component of human skin oils (Wikipedia). De novo biosynthesis of triglycerides is also known as the phosphatidic acid pathway, and it is mainly associated with the liver and adipose tissue. All membrane-localized enzymes are coloured dark green in the image. First, dihydroxyacetone phosphate (or glycerone phosphate) from glycolysis is used by the cytosolic enzyme glycerol-3-phosphate dehydrogenase [NAD(+)] to synthesize sn-glycerol 3-phosphate. Second, the mitochondrial outer membrane enzyme glycerol-3-phosphate acyltransferase esterifies an acyl-group to the sn-1 position of sn-glycerol 3-phosphate to form 1-acyl-sn-glycerol 3-phosphate (lysophosphatidic acid or LPA). The next three steps are localized to the endoplasmic reticulum membrane. The enzyme 1-acyl-sn-glycerol-3-phosphate acyltransferase converts LPA into phosphatidic acid (1,2-diacyl-sn-glycerol 3-phosphate) by esterifying an acyl-group to the sn-2 position of the glycerol backbone. Next, magnesium-dependent phosphatidate phosphatase catalyzes the conversion of phosphatidic acid into diacylglycerol. Last, the enzyme diacylglycerol O-acyltransferase synthesizes triacylglycerol from diacylglycerol and a fatty acyl-CoA.

## Reactions
1. NADH + Dihydroxyacetone phosphate + Hydrogen Ion => NAD + Glycerol 3-phosphate; catalysed by Glycerol-3-phosphate dehydrogenase [NAD(+)], cytoplasmic (Gpd1l)
2. Oleoyl-CoA + Glycerol 3-phosphate => Coenzyme A + LPA(18:1(9Z)/0:0); catalysed by Glycerol-3-phosphate acyltransferase 2, mitochondrial (Gpat2)
3. Transport: LPA(18:1(9Z)/0:0) [Mitochondrial Outer Membrane] => LPA(18:1(9Z)/0:0) [Endoplasmic Reticulum Membrane]
4. LPA(18:1(9Z)/0:0) + Arachidonyl-CoA => Coenzyme A + PA(18:1(9Z)/20:4(5Z,8Z,11Z,14Z)); catalysed by 1-acylglycerol-3-phosphate O-acyltransferase 1
5. PA(18:1(9Z)/20:4(5Z,8Z,11Z,14Z)) + Water => DG(18:1(9Z)/20:4(5Z,8Z,11Z,14Z)/0:0) + Phosphate; catalysed by Lipin 2
6. DG(18:1(9Z)/20:4(5Z,8Z,11Z,14Z)/0:0) + Docosadienoyl-CoA => TG(18:1(9Z)/20:4(5Z,8Z,11Z,14Z)/22:2(13Z,16Z)) + Coenzyme A; catalysed by Diacylglycerol O-acyltransferase (Dgat1)

## Linked pathways
Glycolysis via Dihydroxyacetone phosphate

## Proteins
Glycerol-3-phosphate dehydrogenase [NAD(+)] (Gpd1l, D3ZAP9); Glycerol-3-phosphate acyltransferase 2, mitochondrial (Gpat2, D3ZI76); 1-acylglycerol-3-phosphate O-acyltransferase 1; Lipin 2; Diacylglycerol O-acyltransferase 1 (Dgat1, Q9ERM3)

## Metabolites
Arachidonyl-CoA; Coenzyme A; DG(18:1(9Z)/20:4(5Z,8Z,11Z,14Z)/0:0); Dihydroxyacetone phosphate; Docosadienoyl-CoA; Glycerol 3-phosphate; Hydrogen Ion; LPA(18:1(9Z)/0:0); NAD; NADH; Oleoyl-CoA; PA(18:1(9Z)/20:4(5Z,8Z,11Z,14Z)); Phosphate; TG(18:1(9Z)/20:4(5Z,8Z,11Z,14Z)/22:2(13Z,16Z)); Water